Lreu_LR18 (Lactobacillus_reuteri_MM41A_GEM): Cell Envelope Biosynthesis
Organism: Limosilactobacillus reuteri
88 reactions and 40 genes.
The model file names no subsystems; reactions are grouped by the subsystem or pathway that their identifiers have in BiGG, VMH, KEGG or MetaCyc, so a group may be only a fragment of its pathway.

1. 3-oxoacyl-[acyl-carrier-protein] reductase (n-C12:1) (3OAR121), EC 1.1.1.100
   3-oxo-cis-dodec-5-enoyl-[acyl-carrier protein] + H+ + Nicotinamide adenine dinucleotide phosphate - reduced => (R)-3-hydroxy-cis-dodec-5-enoyl-[acyl-carrier protein] + Nicotinamide adenine dinucleotide phosphate  (cytosol)
   Genes: DKZ26_08775
   MetaNetX MNXR94943

2. 3-hydroxyacyl-[acyl-carrier-protein] dehydratase (n-C12:1) (3HAD121), EC 4.2.1.61
   (R)-3-hydroxy-cis-dodec-5-enoyl-[acyl-carrier protein] => H2O + Trans-3-cis-5-dodecenoyl-[acyl-carrier protein]  (cytosol)
   Genes: b0954_missing or DKZ26_08760
   MetaNetX MNXR94878

3. Enoyl-[acyl-carrier-protein] reductase (NADH) (n-C12:1) (EAR121x), EC 1.3.1.9
   H+ + Nicotinamide adenine dinucleotide - reduced + Trans-3-cis-5-dodecenoyl-[acyl-carrier protein] => Cis-dodec-5-enoyl-[acyl-carrier protein] (n-C12:1) + Nicotinamide adenine dinucleotide  (cytosol)
   Genes: DKZ26_08740
   MetaNetX MNXR97849

4. Enoyl-[acyl-carrier-protein] reductase (NADPH) (n-C12:1) (EAR121y), EC 1.3.1.10
   H+ + Nicotinamide adenine dinucleotide phosphate - reduced + Trans-3-cis-5-dodecenoyl-[acyl-carrier protein] => Cis-dodec-5-enoyl-[acyl-carrier protein] (n-C12:1) + Nicotinamide adenine dinucleotide phosphate  (cytosol)
   Genes: DKZ26_08740
   MetaNetX MNXR97850

5. 3-oxoacyl-[acyl-carrier-protein] reductase (n-C14:1) (3OAR141), EC 1.1.1.100
   3-oxo-cis-myristol-7-eoyl-[acyl-carrier protein] + H+ + Nicotinamide adenine dinucleotide phosphate - reduced => (R)-3-hydroxy-cis-myristol-7-eoyl-[acyl-carrier protein] + Nicotinamide adenine dinucleotide phosphate  (cytosol)
   Genes: DKZ26_08775
   MetaNetX MNXR94945

6. 3-hydroxyacyl-[acyl-carrier-protein] dehydratase (n-C14:1) (3HAD141), EC 4.2.1.61
   (R)-3-hydroxy-cis-myristol-7-eoyl-[acyl-carrier protein] => H2O + Trans-3-cis-7-myristoleoyl-[acyl-carrier protein]  (cytosol)
   Genes: b0954_missing or DKZ26_08760
   MetaNetX MNXR94880

7. Enoyl-[acyl-carrier-protein] reductase (NADH) (n-C14:1) (EAR141x), EC 1.3.1.9
   H+ + Nicotinamide adenine dinucleotide - reduced + Trans-3-cis-7-myristoleoyl-[acyl-carrier protein] => Nicotinamide adenine dinucleotide + Cis-tetradec-7-enoyl-[acyl-carrier protein] (n-C14:1)  (cytosol)
   Genes: DKZ26_08740
   MetaNetX MNXR97853

8. fatty-acyl-ACP hydrolase (FA141ACPHi), EC 3.1.2.14
   H2O + Cis-tetradec-7-enoyl-[acyl-carrier protein] (n-C14:1) <=> Acyl carrier protein + H+ + tetradecenoate (n-C14:1)  (cytosol)
   Genes: DKZ26_02940

9. fatty-acyl-ACP hydrolase (FA120ACPHi), EC 3.1.2.21
   Dodecanoyl-ACP (n-C12:0ACP) + H2O <=> Acyl carrier protein + Dodecanoate + H+  (cytosol)
   Genes: DKZ26_02940

10. fatty-acyl-ACP hydrolase (FA140ACPHi), EC 3.1.2.14
   H2O + Myristoyl-ACP (n-C14:0ACP) <=> Acyl carrier protein + H+ + tetradecanoate  (cytosol)
   Genes: DKZ26_02940

11. fatty-acyl-ACP hydrolase (FA160ACPHi), EC 3.1.2.14
   H2O + Palmitoyl-ACP (n-C16:0ACP) <=> Acyl carrier protein + H+ + Hexadecanoate (n-C16:0)  (cytosol)
   Genes: DKZ26_02940

12. fatty-acyl-ACP hydrolase (FA161ACPHi), EC 3.1.2.14
   H2O + Hexadecanoyl acyl carrier protein <=> Acyl carrier protein + H+ + hexadecenoate (n-C16:1)  (cytosol)
   Genes: DKZ26_02940

13. Enoyl-[acyl-carrier-protein] reductase (NADPH) (n-C14:1) (EAR141y), EC 1.3.1.10
   H+ + Nicotinamide adenine dinucleotide phosphate - reduced + Trans-3-cis-7-myristoleoyl-[acyl-carrier protein] => Nicotinamide adenine dinucleotide phosphate + Cis-tetradec-7-enoyl-[acyl-carrier protein] (n-C14:1)  (cytosol)
   Genes: DKZ26_08740
   MetaNetX MNXR97854

14. 3-oxoacyl-[acyl-carrier-protein] reductase (n-C16:1) (3OAR161), EC 1.1.1.100
   3-oxo-cis-palm-9-eoyl-[acyl-carrier protein] + H+ + Nicotinamide adenine dinucleotide phosphate - reduced => (R)-3-hydroxy-cis-palm-9-eoyl-[acyl-carrier protein] + Nicotinamide adenine dinucleotide phosphate  (cytosol)
   Genes: DKZ26_08775
   MetaNetX MNXR94947

15. 3-hydroxyacyl-[acyl-carrier-protein] dehydratase (n-C16:1) (3HAD161), EC 4.2.1.61
   (R)-3-hydroxy-cis-palm-9-eoyl-[acyl-carrier protein] => H2O + Trans-3-cis-9-palmitoleoyl-[acyl-carrier protein]  (cytosol)
   Genes: b0954_missing or DKZ26_08760
   MetaNetX MNXR94882

16. Enoyl-[acyl-carrier-protein] reductase (NADH) (n-C16:1) (EAR161x), EC 1.3.1.9
   H+ + Nicotinamide adenine dinucleotide - reduced + Trans-3-cis-9-palmitoleoyl-[acyl-carrier protein] => Hexadecanoyl acyl carrier protein + Nicotinamide adenine dinucleotide  (cytosol)
   Genes: DKZ26_08740
   MetaNetX MNXR97857

17. 3-oxoacyl-[acyl-carrier-protein] synthase (n-C18:1) (3OAS181), EC 2.3.1.179
   H+ + Hexadecanoyl acyl carrier protein + Malonyl acyl carrier protein => 3-oxo-cis-vacc-11-enoyl-[acyl-carrier protein] + Acyl carrier protein + CO2  (cytosol)
   Genes: DKZ26_08770
   MetaNetX MNXR94962

18. 3-oxoacyl-[acyl-carrier-protein] reductase (n-C18:1) (3OAR181), EC 1.1.1.100
   3-oxo-cis-vacc-11-enoyl-[acyl-carrier protein] + H+ + Nicotinamide adenine dinucleotide phosphate - reduced => (R)-3-hydroxy-cis-vacc-11-enoyl-[acyl-carrier protein] + Nicotinamide adenine dinucleotide phosphate  (cytosol)
   Genes: DKZ26_08775
   MetaNetX MNXR94949

19. 3-hydroxyacyl-[acyl-carrier-protein] dehydratase (n-C18:1) (3HAD181), EC 4.2.1.61
   (R)-3-hydroxy-cis-vacc-11-enoyl-[acyl-carrier protein] => H2O + Trans-3-cis-11-vacceoyl-[acyl-carrier protein]  (cytosol)
   Genes: b0954_missing or DKZ26_08760
   MetaNetX MNXR94884

20. Enoyl-[acyl-carrier-protein] reductase (NADH) (n-C18:1) (EAR181x), EC 1.3.1.9
   H+ + Nicotinamide adenine dinucleotide - reduced + Trans-3-cis-11-vacceoyl-[acyl-carrier protein] => Nicotinamide adenine dinucleotide + Cis Octadec 2 enoyl acyl carrier protein  (cytosol)
   Genes: DKZ26_08740
   MetaNetX MNXR97861

21. Enoyl-[acyl-carrier-protein] reductase (NADPH) (n-C18:1) (EAR181y), EC 1.3.1.10
   H+ + Nicotinamide adenine dinucleotide phosphate - reduced + Trans-3-cis-11-vacceoyl-[acyl-carrier protein] => Nicotinamide adenine dinucleotide phosphate + Cis Octadec 2 enoyl acyl carrier protein  (cytosol)
   Genes: DKZ26_08740
   MetaNetX MNXR97862

22. Enoyl-[acyl-carrier-protein] reductase (NADPH) (n-C16:1) (EAR161y), EC 1.3.1.10
   H+ + Nicotinamide adenine dinucleotide phosphate - reduced + Trans-3-cis-9-palmitoleoyl-[acyl-carrier protein] => Hexadecanoyl acyl carrier protein + Nicotinamide adenine dinucleotide phosphate  (cytosol)
   Genes: DKZ26_08740
   MetaNetX MNXR97858

23. 3-oxoacyl-[acyl-carrier-protein] reductase (n-C4:0) (3OAR40), EC 1.1.1.100
   Acetoacetyl acyl carrier protein + H+ + Nicotinamide adenine dinucleotide phosphate - reduced <=> (3R)-3-Hydroxyacyl-[acyl-carrier protein] + Nicotinamide adenine dinucleotide phosphate  (cytosol)
   Genes: DKZ26_08775
   MetaNetX MNXR94950

24. 3-hydroxyacyl-[acyl-carrier-protein] dehydratase (n-C4:0) (3HAD40), EC 4.2.1.58
   (3R)-3-Hydroxyacyl-[acyl-carrier protein] => But 2 enoyl acyl carrier protein + H2O  (cytosol)
   Genes: b0954_missing or DKZ26_08760
   MetaNetX MNXR94885

25. Enoyl-[acyl-carrier-protein] reductase (NADH) (n-C4:0) (EAR40x), EC 2.3.1.-
   But 2 enoyl acyl carrier protein + H+ + Nicotinamide adenine dinucleotide - reduced => Butyryl acyl carrier protein + Nicotinamide adenine dinucleotide  (cytosol)
   Genes: DKZ26_08740
   MetaNetX MNXR97863

26. 3-oxoacyl-[acyl-carrier-protein] synthase (n-C6:0) (3OAS60), EC 2.3.1.86
   Butyryl acyl carrier protein + H+ + Malonyl acyl carrier protein => 3-Oxohexanoyl-[acyl-carrier protein] + Acyl carrier protein + CO2  (cytosol)
   Genes: DKZ26_08770 or b2323_missing
   MetaNetX MNXR94963

27. 3-oxoacyl-[acyl-carrier-protein] reductase (n-C6:0) (3OAR60), EC 1.1.1.100, 2.3.1.-, 2.3.1.85, 2.3.1.86
   3-Oxohexanoyl-[acyl-carrier protein] + H+ + Nicotinamide adenine dinucleotide phosphate - reduced <=> (R)-3-Hydroxyhexanoyl-[acyl-carrier protein] + Nicotinamide adenine dinucleotide phosphate  (cytosol)
   Genes: DKZ26_08775
   KEGG R04953; MetaNetX MNXR94952

28. 3-hydroxyacyl-[acyl-carrier-protein] dehydratase (n-C6:0) (3HAD60), EC 2.3.1.-, 2.3.1.85, 2.3.1.86, 4.2.1.58, 4.2.1.59
   (R)-3-Hydroxyhexanoyl-[acyl-carrier protein] => H2O + Trans-Hex-2-enoyl-[acyl-carrier protein]  (cytosol)
   Genes: b0954_missing or DKZ26_08760
   KEGG R04954; MetaNetX MNXR94887

29. Enoyl-[acyl-carrier-protein] reductase (NADH) (n-C6:0) (EAR60x), EC 2.3.1.-
   H+ + Nicotinamide adenine dinucleotide - reduced + Trans-Hex-2-enoyl-[acyl-carrier protein] => Hexanoyl acyl carrier protein + Nicotinamide adenine dinucleotide  (cytosol)
   Genes: DKZ26_08740
   MetaNetX MNXR97865

30. 3-oxoacyl-[acyl-carrier-protein] synthase (n-C8:0) (3OAS80), EC 2.3.1.86
   H+ + Hexanoyl acyl carrier protein + Malonyl acyl carrier protein => 3-Oxooctanoyl-[acyl-carrier protein] + Acyl carrier protein + CO2  (cytosol)
   Genes: b2323_missing or DKZ26_08770
   MetaNetX MNXR94964

31. 3-oxoacyl-[acyl-carrier-protein] reductase (n-C8:0) (3OAR80), EC 1.1.1.100, 2.3.1.-, 2.3.1.85, 2.3.1.86
   3-Oxooctanoyl-[acyl-carrier protein] + H+ + Nicotinamide adenine dinucleotide phosphate - reduced <=> (R)-3-Hydroxyoctanoyl-[acyl-carrier protein] + Nicotinamide adenine dinucleotide phosphate  (cytosol)
   Genes: DKZ26_08775
   KEGG R04536; MetaNetX MNXR94953

32. 3-hydroxyacyl-[acyl-carrier-protein] dehydratase (n-C8:0) (3HAD80), EC 2.3.1.-, 2.3.1.85, 2.3.1.86, 4.2.1.58, 4.2.1.59, 4.2.1.61
   (R)-3-Hydroxyoctanoyl-[acyl-carrier protein] => H2O + Trans-Oct-2-enoyl-[acyl-carrier protein]  (cytosol)
   Genes: b0954_missing or DKZ26_08760
   KEGG R04537; MetaNetX MNXR94888

33. Enoyl-[acyl-carrier-protein] reductase (NADH) (n-C8:0) (EAR80x), EC 2.3.1.-
   H+ + Nicotinamide adenine dinucleotide - reduced + Trans-Oct-2-enoyl-[acyl-carrier protein] => Nicotinamide adenine dinucleotide + Octanoyl acyl carrier protein  (cytosol)
   Genes: DKZ26_08740
   MetaNetX MNXR97867

34. 3-oxoacyl-[acyl-carrier-protein] synthase (n-C10:0) (3OAS100), EC 2.3.1.86
   H+ + Malonyl acyl carrier protein + Octanoyl acyl carrier protein => 3-Oxodecanoyl-[acyl-carrier protein] + Acyl carrier protein + CO2  (cytosol)
   Genes: b2323_missing or DKZ26_08770
   MetaNetX MNXR94954

35. 3-oxoacyl-[acyl-carrier-protein] reductase (n-C10:0) (3OAR100), EC 1.1.1.100, 2.3.1.-, 2.3.1.85, 2.3.1.86
   3-Oxodecanoyl-[acyl-carrier protein] + H+ + Nicotinamide adenine dinucleotide phosphate - reduced <=> (R)-3-Hydroxydecanoyl-[acyl-carrier protein] + Nicotinamide adenine dinucleotide phosphate  (cytosol)
   Genes: DKZ26_08775
   KEGG R04534; MetaNetX MNXR94941

36. 3-hydroxyacyl-[acyl-carrier-protein] dehydratase (n-C10:0) (3HAD100), EC 2.3.1.-, 2.3.1.85, 2.3.1.86, 4.2.1.58, 4.2.1.59, 4.2.1.60, 4.2.1.61
   (R)-3-Hydroxydecanoyl-[acyl-carrier protein] => H2O + Trans-Dec-2-enoyl-[acyl-carrier protein]  (cytosol)
   Genes: b0954_missing or DKZ26_08760
   KEGG R04535; MetaNetX MNXR94876

37. Enoyl-[acyl-carrier-protein] reductase (NADH) (n-C10:0) (EAR100x), EC 2.3.1.-
   H+ + Nicotinamide adenine dinucleotide - reduced + Trans-Dec-2-enoyl-[acyl-carrier protein] => Decanoyl-ACP (n-C10:0ACP) + Nicotinamide adenine dinucleotide  (cytosol)
   Genes: DKZ26_08740
   MetaNetX MNXR97845

38. 3-oxoacyl-[acyl-carrier-protein] synthase (n-C12:0) (3OAS120), EC 2.3.1.86
   Decanoyl-ACP (n-C10:0ACP) + H+ + Malonyl acyl carrier protein => 3-Oxododecanoyl-[acyl-carrier protein] + Acyl carrier protein + CO2  (cytosol)
   Genes: DKZ26_08770 or b2323_missing
   MetaNetX MNXR94955

39. 3-oxoacyl-[acyl-carrier-protein] reductase (n-C12:0) (3OAR120), EC 1.1.1.100, 2.3.1.-, 2.3.1.85, 2.3.1.86
   3-Oxododecanoyl-[acyl-carrier protein] + H+ + Nicotinamide adenine dinucleotide phosphate - reduced <=> (R)-3-Hydroxydodecanoyl-[acyl-carrier protein] + Nicotinamide adenine dinucleotide phosphate  (cytosol)
   Genes: DKZ26_08775
   KEGG R04964; MetaNetX MNXR94942

40. 3-hydroxyacyl-[acyl-carrier-protein] dehydratase (n-C12:0) (3HAD120), EC 2.3.1.-, 2.3.1.85, 2.3.1.86, 4.2.1.58, 4.2.1.59, 4.2.1.60, 4.2.1.61
   (R)-3-Hydroxydodecanoyl-[acyl-carrier protein] => H2O + Trans-Dodec-2-enoyl-[acyl-carrier protein]  (cytosol)
   Genes: DKZ26_08760 or b0954_missing
   KEGG R04965; MetaNetX MNXR94877

41. Enoyl-[acyl-carrier-protein] reductase (NADH) (n-C12:0) (EAR120x), EC 2.3.1.-
   H+ + Nicotinamide adenine dinucleotide - reduced + Trans-Dodec-2-enoyl-[acyl-carrier protein] => Dodecanoyl-ACP (n-C12:0ACP) + Nicotinamide adenine dinucleotide  (cytosol)
   Genes: DKZ26_08740
   MetaNetX MNXR97847

42. 3-oxoacyl-[acyl-carrier-protein] synthase (n-C14:0) (3OAS140), EC 2.3.1.86
   Dodecanoyl-ACP (n-C12:0ACP) + H+ + Malonyl acyl carrier protein => 3-Oxotetradecanoyl-[acyl-carrier protein] + Acyl carrier protein + CO2  (cytosol)
   Genes: b2323_missing or DKZ26_08770
   MetaNetX MNXR94957

43. 3-oxoacyl-[acyl-carrier-protein] reductase (n-C14:0) (3OAR140), EC 1.1.1.100, 2.3.1.-, 2.3.1.85, 2.3.1.86
   3-Oxotetradecanoyl-[acyl-carrier protein] + H+ + Nicotinamide adenine dinucleotide phosphate - reduced <=> (R)-3-Hydroxytetradecanoyl-[acyl-carrier protein] + Nicotinamide adenine dinucleotide phosphate  (cytosol)
   Genes: DKZ26_08775
   KEGG R04566; MetaNetX MNXR94944

44. 3-hydroxyacyl-[acyl-carrier-protein] dehydratase (n-C14:0) (3HAD140), EC 2.3.1.-, 2.3.1.85, 2.3.1.86, 4.2.1.59, 4.2.1.61
   (R)-3-Hydroxytetradecanoyl-[acyl-carrier protein] => H2O + Trans-Tetradec-2-enoyl-[acyl-carrier protein]  (cytosol)
   Genes: b0954_missing or DKZ26_08760
   KEGG R04568; MetaNetX MNXR94879

45. Enoyl-[acyl-carrier-protein] reductase (NADH) (n-C14:0) (EAR140x), EC 2.3.1.-
   H+ + Nicotinamide adenine dinucleotide - reduced + Trans-Tetradec-2-enoyl-[acyl-carrier protein] => Myristoyl-ACP (n-C14:0ACP) + Nicotinamide adenine dinucleotide  (cytosol)
   Genes: DKZ26_08740
   MetaNetX MNXR97851

46. 3-oxoacyl-[acyl-carrier-protein] synthase (n-C16:0) (3OAS160), EC 2.3.1.86
   H+ + Malonyl acyl carrier protein + Myristoyl-ACP (n-C14:0ACP) => 3-Oxohexadecanoyl-[acyl-carrier protein] + Acyl carrier protein + CO2  (cytosol)
   Genes: b2323_missing or DKZ26_08770
   MetaNetX MNXR94959

47. 3-oxoacyl-[acyl-carrier-protein] reductase (n-C16:0) (3OAR160), EC 1.1.1.100, 2.3.1.-, 2.3.1.85, 2.3.1.86
   3-Oxohexadecanoyl-[acyl-carrier protein] + H+ + Nicotinamide adenine dinucleotide phosphate - reduced <=> R-3-hydroxypalmitoyl-[acyl-carrier protein] + Nicotinamide adenine dinucleotide phosphate  (cytosol)
   Genes: DKZ26_08775
   KEGG R04543; MetaNetX MNXR94946

48. 3-hydroxyacyl-[acyl-carrier-protein] dehydratase (n-C16:0) (3HAD160), EC 2.3.1.-, 2.3.1.85, 2.3.1.86, 4.2.1.59, 4.2.1.61
   R-3-hydroxypalmitoyl-[acyl-carrier protein] => H2O + Trans-Hexadec-2-enoyl-[acyl-carrier protein]  (cytosol)
   Genes: b0954_missing or DKZ26_08760
   KEGG R04544; MetaNetX MNXR94881

49. Enoyl-[acyl-carrier-protein] reductase (NADH) (n-C16:0) (EAR160x), EC 1.3.1.9
   H+ + Nicotinamide adenine dinucleotide - reduced + Trans-Hexadec-2-enoyl-[acyl-carrier protein] => Nicotinamide adenine dinucleotide + Palmitoyl-ACP (n-C16:0ACP)  (cytosol)
   Genes: DKZ26_08740
   MetaNetX MNXR97855

50. 3-oxoacyl-[acyl-carrier-protein] synthase (n-C18:0) (3OAS180), EC 2.3.1.41
   H+ + Malonyl acyl carrier protein + Palmitoyl-ACP (n-C16:0ACP) => 3-Oxooctadecanoyl-[acyl-carrier protein] + Acyl carrier protein + CO2  (cytosol)
   Genes: DKZ26_08770 or b2323_missing
   MetaNetX MNXR94961

51. 3-oxoacyl-[acyl-carrier-protein] reductase (n-C18:0) (3OAR180), EC 1.1.1.100
   3-Oxooctadecanoyl-[acyl-carrier protein] + H+ + Nicotinamide adenine dinucleotide phosphate - reduced <=> (R)-3-Hydroxyoctadecanoyl-[acyl-carrier protein] + Nicotinamide adenine dinucleotide phosphate  (cytosol)
   Genes: DKZ26_08775
   MetaNetX MNXR94948

52. 3-hydroxyacyl-[acyl-carrier-protein] dehydratase (n-C18:0) (3HAD180), EC 2.3.1.-, 4.2.1.-, 4.2.1.61
   (R)-3-Hydroxyoctadecanoyl-[acyl-carrier protein] => H2O + Trans-octadec-2-enoyl-[acyl-carrier protein]  (cytosol)
   Genes: b0954_missing or DKZ26_08760
   KEGG R07764; MetaNetX MNXR94883

53. Enoyl-[acyl-carrier-protein] reductase (NADH) (n-C18:0) (EAR180x), EC 1.3.1.9
   H+ + Nicotinamide adenine dinucleotide - reduced + Trans-octadec-2-enoyl-[acyl-carrier protein] => Nicotinamide adenine dinucleotide + Octadecanoyl-ACP (n-C18:0ACP)  (cytosol)
   Genes: DKZ26_08740
   MetaNetX MNXR97859

54. Enoyl-[acyl-carrier-protein] reductase (NADPH) (n-C18:0) (EAR180y), EC 1.3.1.10
   H+ + Nicotinamide adenine dinucleotide phosphate - reduced + Trans-octadec-2-enoyl-[acyl-carrier protein] => Nicotinamide adenine dinucleotide phosphate + Octadecanoyl-ACP (n-C18:0ACP)  (cytosol)
   Genes: DKZ26_08740
   MetaNetX MNXR97860

55. Enoyl-[acyl-carrier-protein] reductase (NADPH) (n-C16:0) (EAR160y), EC 1.3.1.10
   H+ + Nicotinamide adenine dinucleotide phosphate - reduced + Trans-Hexadec-2-enoyl-[acyl-carrier protein] => Nicotinamide adenine dinucleotide phosphate + Palmitoyl-ACP (n-C16:0ACP)  (cytosol)
   Genes: DKZ26_08740
   MetaNetX MNXR97856

56. Enoyl-[acyl-carrier-protein] reductase (NADPH) (n-C14:0) (EAR140y), EC 2.3.1.86
   H+ + Nicotinamide adenine dinucleotide phosphate - reduced + Trans-Tetradec-2-enoyl-[acyl-carrier protein] => Myristoyl-ACP (n-C14:0ACP) + Nicotinamide adenine dinucleotide phosphate  (cytosol)
   Genes: DKZ26_08740
   MetaNetX MNXR97852

57. Enoyl-[acyl-carrier-protein] reductase (NADPH) (n-C12:0) (EAR120y), EC 2.3.1.86
   H+ + Nicotinamide adenine dinucleotide phosphate - reduced + Trans-Dodec-2-enoyl-[acyl-carrier protein] => Dodecanoyl-ACP (n-C12:0ACP) + Nicotinamide adenine dinucleotide phosphate  (cytosol)
   Genes: DKZ26_08740
   MetaNetX MNXR97848

58. Enoyl-[acyl-carrier-protein] reductase (NADPH) (n-C10:0) (EAR100y), EC 2.3.1.86
   H+ + Nicotinamide adenine dinucleotide phosphate - reduced + Trans-Dec-2-enoyl-[acyl-carrier protein] => Decanoyl-ACP (n-C10:0ACP) + Nicotinamide adenine dinucleotide phosphate  (cytosol)
   Genes: DKZ26_08740
   MetaNetX MNXR97846

59. Enoyl-[acyl-carrier-protein] reductase (NADPH) (n-C8:0) (EAR80y), EC 2.3.1.86
   H+ + Nicotinamide adenine dinucleotide phosphate - reduced + Trans-Oct-2-enoyl-[acyl-carrier protein] => Nicotinamide adenine dinucleotide phosphate + Octanoyl acyl carrier protein  (cytosol)
   Genes: DKZ26_08740
   MetaNetX MNXR97868

60. Enoyl-[acyl-carrier-protein] reductase (NADPH) (n-C6:0) (EAR60y), EC 2.3.1.86
   H+ + Nicotinamide adenine dinucleotide phosphate - reduced + Trans-Hex-2-enoyl-[acyl-carrier protein] => Hexanoyl acyl carrier protein + Nicotinamide adenine dinucleotide phosphate  (cytosol)
   Genes: DKZ26_08740
   MetaNetX MNXR97866

61. Enoyl-[acyl-carrier-protein] reductase (NADPH) (n-C4:0) (EAR40y), EC 2.3.1.86
   But 2 enoyl acyl carrier protein + H+ + Nicotinamide adenine dinucleotide phosphate - reduced => Butyryl acyl carrier protein + Nicotinamide adenine dinucleotide phosphate  (cytosol)
   Genes: DKZ26_08740
   MetaNetX MNXR97864

62. D-alanine-D-alanine ligase (reversible) (ALAALAr), EC 6.3.2.4
   2 D-Alanine + ATP <=> ADP + D-Alanyl-D-alanine + H+ + Phosphate  (cytosol)
   Genes: DKZ26_07915 or b0092_missing
   Rhea 11224, 11225; KEGG R01150; MetaNetX MNXR95678

63. UDP-N-acetylmuramoyl-L-alanyl-D-glutamyl-meso-2,6-diaminopimeloyl-D-alanyl-D-alanine synthetase (UGMDDS), EC 6.3.2.10
   D-Alanyl-D-alanine + ATP + UDP-N-acetylmuramoyl-L-alanyl-D-gamma-glutamyl-meso-2,6-diaminopimelate => ADP + H+ + Phosphate + UDP-N-acetylmuramoyl-L-alanyl-D-glutamyl-meso-2,6-diaminopimeloyl-D-alanyl-D-alanine  (cytosol)
   Genes: DKZ26_09380
   MetaNetX MNXR105094

64. Phospho-N-acetylmuramoyl-pentapeptide-transferase (meso-2,6-diaminopimelate) (PAPPT3), EC 2.7.8.13
   Undecaprenyl phosphate + UDP-N-acetylmuramoyl-L-alanyl-D-glutamyl-meso-2,6-diaminopimeloyl-D-alanyl-D-alanine => Undecaprenyl-diphospho-N-acetylmuramoyl-L-alanyl-D-glutamyl-meso-2,6-diaminopimeloyl-D-alanyl-D-alanine + UMP  (cytosol)
   Genes: DKZ26_01785
   MetaNetX MNXR102373

65. UDP-N-acetylglucosamine-N-acetylmuramyl-(pentapeptide)pyrophosphoryl-undecaprenol N-acetylglucosamine transferase (UAGPT3), EC 2.4.1.227
   UDP-N-acetyl-D-glucosamine + Undecaprenyl-diphospho-N-acetylmuramoyl-L-alanyl-D-glutamyl-meso-2,6-diaminopimeloyl-D-alanyl-D-alanine => H+ + Undecaprenyl-diphospho-N-acetylmuramoyl-(N-acetylglucosamine)-L-ala-D-glu-meso-2,6-diaminopimeloyl-D-ala-D-ala + UDP  (cytosol)
   Genes: DKZ26_01795
   MetaNetX MNXR105037

66. Undecaprenyl-phosphate glucose phosphotransferase (UDPGPT)
   Undecaprenyl phosphate + UDPglucose <=> Undecaprenol-diphosphate-glucose + UMP  (cytosol)
   Genes: DKZ26_00585

67. Glucosamine-1-phosphate N-acetyltransferase (G1PACT), EC 2.3.1.157, 2.3.1.4
   Acetyl-CoA + D-Glucosamine 1-phosphate => N-Acetyl-D-glucosamine 1-phosphate + Coenzyme A + H+  (cytosol)
   Genes: DKZ26_04575
   MetaNetX MNXR99841

68. UDP-N-acetylglucosamine diphosphorylase (UAGDP), EC 2.7.7.23
   N-Acetyl-D-glucosamine 1-phosphate + H+ + UTP => Diphosphate + UDP-N-acetyl-D-glucosamine  (cytosol)
   Genes: DKZ26_04575
   MetaNetX MNXR105033

69. UDP-N-acetylglucosamine:undecaprenylphosphate N-acetylglucosamine -1-phosphate transferase (ACGAMT)
   UDP-N-acetyl-D-glucosamine + Undecaprenyl phosphate => UMP + Undecaprenyl diphospho N-acetyl-glucosamine  (cytosol)
   Genes: DKZ26_13090
   MetaNetX MNXR95251

70. Poly-?-1,6-N-acetyl-D-glucosamine synthase (PUACGAMS)
   Poly-?-1,6-N-acetyl-D-glucosamine + UDP <=> UDP-N-acetyl-D-glucosamine  (cytosol)
   Genes: b1021_missing and DKZ26_07815

71. UDP-N-acetylglucosamine 2-epimerase (UAG2E), EC 5.1.3.14
   UDP-N-acetyl-D-glucosamine <=> UDP-N-acetyl-D-mannosamine  (cytosol)
   Genes: DKZ26_03060 or DKZ26_00515
   Rhea 17213, 17214; KEGG R00420; MetaNetX MNXR105024

72. UDP-N-acetylglucosamine 1-carboxyvinyltransferase (UAGCVT), EC 2.5.1.7
   Phosphoenolpyruvate + UDP-N-acetyl-D-glucosamine => Phosphate + UDP-N-acetyl-3-O-(1-carboxyvinyl)-D-glucosamine  (cytosol)
   Genes: DKZ26_10865 or DKZ26_10190
   Rhea 18681, 18682; KEGG R00660; MetaNetX MNXR105032

73. UDP-N-acetylenolpyruvoylglucosamine reductase (UAPGR), EC 1.3.1.98
   H+ + Nicotinamide adenine dinucleotide phosphate - reduced + UDP-N-acetyl-3-O-(1-carboxyvinyl)-D-glucosamine => Nicotinamide adenine dinucleotide phosphate + UDP-N-acetylmuramate  (cytosol)
   Genes: DKZ26_07410
   Rhea 12248, 12249; KEGG R03192; MetaNetX MNXR105041

74. UDP-N-acetylmuramoyl-L-alanine synthetase (UAMAS), EC 6.3.2.8
   L-Alanine + ATP + UDP-N-acetylmuramate => ADP + H+ + Phosphate + UDP-N-acetylmuramoyl-L-alanine  (cytosol)
   Genes: DKZ26_03890
   Rhea 23372, 23373; KEGG R03193; MetaNetX MNXR105039

75. UDP-N-acetylmuramoyl-L-alanyl-D-glutamate synthetase (UAMAGS), EC 6.3.2.9
   ATP + D-Glutamate + UDP-N-acetylmuramoyl-L-alanine => ADP + H+ + Phosphate + UDP-N-acetylmuramoyl-L-alanyl-D-glutamate  (cytosol)
   Genes: DKZ26_01790
   Rhea 16429, 16430; KEGG R02783; MetaNetX MNXR105038

76. UDP-N-acetylmuramoyl-L-alanyl-D-glutamyl-meso-2,6-diaminopimelate synthetase (UAAGDS), EC 6.3.2.13
   Meso-2,6-Diaminoheptanedioate + ATP + UDP-N-acetylmuramoyl-L-alanyl-D-glutamate => ADP + H+ + Phosphate + UDP-N-acetylmuramoyl-L-alanyl-D-gamma-glutamyl-meso-2,6-diaminopimelate  (cytosol)
   Genes: DKZ26_07645 or DKZ26_06005
   MetaNetX MNXR105013

77. glucose-1-phosphate thymidylyltransferase (G1PTMT)
   DTTP + D-Glucose 1-phosphate + H+ => DTDPglucose + Diphosphate  (cytosol)
   Genes: DKZ26_00600

78. DTDPglucose 4,6-dehydratase (TDPGDH), EC 4.2.1.46
   DTDPglucose => DTDP-4-dehydro-6-deoxy-D-glucose + H2O  (cytosol)
   Genes: DKZ26_12400 or b2041_missing
   Rhea 17221, 17222; KEGG R06513; MetaNetX MNXR104761

79. DTDP-4-dehydrorhamnose 3,5-epimerase (TDPDRE), EC 5.1.3.13
   DTDP-4-dehydro-6-deoxy-D-glucose <=> DTDP-4-dehydro-6-deoxy-L-mannose  (cytosol)
   Genes: LLMG_RS01095_missing
   Rhea 16969, 16970; KEGG R06514; MetaNetX MNXR104759

80. DTDP 4 dehydrorhamnose reductase (TDPDRR), EC 1.1.1.133
   dTDP 6 deoxy L mannose [default] + Nicotinamide adenine dinucleotide phosphate [cytosol] <=> DTDP-4-dehydro-6-deoxy-L-mannose [cytosol] + H+ [cytosol] + Nicotinamide adenine dinucleotide phosphate - reduced [cytosol]
   Genes: LLMG_RS01110_missing

81. UTP-glucose-1-phosphate uridylyltransferase (irreversible) (GALUi), EC 2.7.7.64, 2.7.7.9
   D-Glucose 1-phosphate + H+ + UTP <=> Diphosphate + UDPglucose  (cytosol)
   Genes: DKZ26_03395
   Rhea 19889, 19890; KEGG R00289; MetaNetX MNXR100022

82. Glutamine-fructose-6-phosphate transaminase (GF6PTA), EC 2.6.1.16
   D-Fructose 6-phosphate + L-Glutamine => D-Glucosamine 6-phosphate + L-Glutamate  (cytosol)
   Genes: DKZ26_07445
   MetaNetX MNXR100107

83. Phosphoglucosamine mutase (PGAMT), EC 5.4.2.10
   D-Glucosamine 1-phosphate <=> D-Glucosamine 6-phosphate  (cytosol)
   Genes: DKZ26_07440
   Rhea 23424, 23425; KEGG R02060; MetaNetX MNXR102526

84. Glutamate racemase (GLUR), EC 5.1.1.3
   D-Glutamate <=> L-Glutamate  (cytosol)
   Genes: DKZ26_03965
   Rhea 12813, 12814; KEGG R00260; MetaNetX MNXR100288

85. Myo-inositol 1-phosphatase (MI1PP), EC 3.1.3.25
   H2O + 1D-myo-Inositol 1-phosphate => Myo-Inositol + Phosphate  (cytosol)
   Genes: DKZ26_02020 or DKZ26_07565
   Rhea 27670, 27671; KEGG R01185; MetaNetX MNXR101570

86. Undecaprenyl-diphosphatase (UDCPDP)
   H2O + Undecaprenyl diphosphate => H+ + Phosphate + Undecaprenyl phosphate  (cytosol)
   Rhea 17069, 17070; MetaNetX MNXR105042

87. UDPgalactopyranose mutase (UDPGALM), EC 5.4.99.9
   UDPgalactose => UDP-D-galacto-1,4-furanose  (cytosol)
   Genes: DKZ26_00590 or lp_1219_missing
   Rhea 24132, 24133; KEGG R00505; MetaNetX MNXR105058

88. ?-D-xyloside xylohydrolase (XYHDL)
   H2O + Isoprimeverose => D-Glucose + D-Xylose  (cytosol)
   Genes: DKZ26_09835